One subsystem of Generic genome-scale metabolic model of Homo sapiens (jyryu3161/troppo), a genome-scale metabolic model of Homo sapiens: 35 reactions and 31 genes.

- [protein]-L-serine + UDP-xylose => H+ + UDP + Xyl-L-Ser-[protein] in the endoplasmic reticulum. HMR_7200 (EC 2.4.2.26), encoded by XYLT2 or XYLT1.
- UDP-galactose + Xyl-L-Ser-[protein] => Gal-Xyl-L-Ser-[protein] + H+ + UDP in the Golgi apparatus. HMR_7202 (EC 2.4.1.133), encoded by B4GALT7.
- Gal-Xyl-L-Ser-[protein] + UDP-galactose => Gal2-Xyl-L-Ser-[protein] + H+ + UDP in the Golgi apparatus. HMR_7203 (EC 2.4.1.134), encoded by B3GALT6.
- Gal2-Xyl-L-Ser-[protein] + UDP-glucuronate => 3-beta-D-glucuronosyl-3-beta-D-galactosyl-4-beta-D-galactosyl-O-beta-D-xylosylprotein + H+ + UDP in the Golgi apparatus. HMR_7205 (EC 2.4.1.135), encoded by B3GAT1 or B3GAT2 or B3GAT3.
- 3-beta-D-glucuronosyl-3-beta-D-galactosyl-4-beta-D-galactosyl-O-beta-D-xylosylprotein + UDP-N-acetyl-D-galactosamine => chondroitin sulfate precursor (GalNAc-GlcA-(Gal)2-Xyl-L-Ser (protein)) + H+ + UDP in the Golgi apparatus. HMR_7206 (EC 2.4.1.174), encoded by CSGALNACT1 or CSGALNACT2.
- chondroitin sulfate precursor (GalNAc-GlcA-(Gal)2-Xyl-L-Ser (protein)) + 2 PAPS => chondroitin sulfate A (GalNAc4S-GlcA), B (IdoA2S-GalNAc4S), and E (GalNAc4,6diS-GlcA), precursor 1 + 2 H+ + 2 PAP in the Golgi apparatus. HMR_7491 (EC 2.8.2.5, 2.8.2.35), encoded by CHST12 or CHST14 or CHST11 or CHST13.
- chondroitin sulfate A (GalNAc4S-GlcA), B (IdoA2S-GalNAc4S), and E (GalNAc4,6diS-GlcA), precursor 1 + 2 PAPS => chondroitin sulfate E (GalNAc4,6diS-GlcA), precursor 2 + 2 H+ + 2 PAP in the Golgi apparatus. HMR_7492 (EC 2.8.2.17), encoded by CHST7.
- chondroitin sulfate E (GalNAc4,6diS-GlcA), precursor 2 + UDP-glucuronate => chondroitin sulfate E (GalNAc4,6diS-GlcA), precursor 3 + H+ + UDP in the Golgi apparatus. HMR_7493 (EC 2.4.1.175, 2.4.1.226), encoded by CHPF2 or CHPF or CHSY1 or CHSY3.
- chondroitin sulfate E (GalNAc4,6diS-GlcA), precursor 3 + UDP-N-acetylglucosamine => chondroitin sulfate E (GalNAc4,6diS-GlcA), precursor 4 + H+ + UDP in the Golgi apparatus. HMR_7494 (EC 2.4.1.226), encoded by CHPF or CHSY1 or CSGALNACT1 or CSGALNACT2 or CHSY3.
- chondroitin sulfate E (GalNAc4,6diS-GlcA), precursor 4 + PAPS => chondroitin sulfate E (GalNAc4,6diS-GlcA), precursor 5a + H+ + PAP in the Golgi apparatus. HMR_7551, encoded by CHST12 or CHST14 or CHST11 or CHST13.
- chondroitin sulfate E (GalNAc4,6diS-GlcA), precursor 5a + PAPS => chondroitin sulfate E (GalNAc4,6diS-GlcA) proteoglycan + H+ + PAP in the Golgi apparatus. HMR_7553 (EC 2.8.2.17), encoded by CHST7.
- chondroitin sulfate E (GalNAc4,6diS-GlcA), precursor 4 + PAPS => chondroitin sulfate E (GalNAc4,6diS-GlcA), precursor 5b + H+ + PAP in the Golgi apparatus. HMR_7552 (EC 2.8.2.17, 2.8.2.33), encoded by CHST3 or CHST7 or CHST15.
- chondroitin sulfate E (GalNAc4,6diS-GlcA), precursor 5b + PAPS => chondroitin sulfate E (GalNAc4,6diS-GlcA) proteoglycan + H+ + PAP in the Golgi apparatus. HMR_7554, no gene assigned. PMID 10956661.
- chondroitin sulfate A (GalNAc4S-GlcA), B (IdoA2S-GalNAc4S), and E (GalNAc4,6diS-GlcA), precursor 1 + UDP-glucuronate => chondroitin sulfate A (GalNAc4S-GlcA) and B (IdoA2S-GalNAc4S), precursor 2 + H+ + UDP in the Golgi apparatus. HMR_7495 (EC 2.4.1.175, 2.4.1.226), encoded by CHPF2 or CHPF or CHSY1 or CHSY3.
- chondroitin sulfate A (GalNAc4S-GlcA) and B (IdoA2S-GalNAc4S), precursor 2 + UDP-N-acetylglucosamine => chondroitin sulfate A (GalNAc4S-GlcA) and B (IdoA2S-GalNAc4S), precursor 3 + H+ + UDP in the Golgi apparatus. HMR_7496 (EC 2.4.1.226), encoded by CHPF or CHSY1 or CSGALNACT1 or CSGALNACT2 or CHSY3.
- chondroitin sulfate A (GalNAc4S-GlcA) and B (IdoA2S-GalNAc4S), precursor 3 + PAPS => chondroitin sulfate A (GalNAc4S-GlcA) proteoglycan + H+ + PAP in the Golgi apparatus. HMR_7498, encoded by CHST12 or CHST14 or CHST11 or CHST13.
- chondroitin sulfate precursor (GalNAc-GlcA-(Gal)2-Xyl-L-Ser (protein)) + 2 PAPS => chondroitin sulfate C (GalNAc6S-GlcA) and D (GlcNAc6S-GlcA2S), precursor 1 + 2 H+ + 2 PAP in the Golgi apparatus. HMR_7519 (EC 2.8.2.17, 2.8.2.33), encoded by CHST3 or CHST7 or CHST15.
- chondroitin sulfate C (GalNAc6S-GlcA) and D (GlcNAc6S-GlcA2S), precursor 1 + UDP-glucuronate => chondroitin sulfate C (GalNAc6S-GlcA), precursor 2 + H+ + UDP in the Golgi apparatus. HMR_7520 (EC 2.4.1.175, 2.4.1.226), encoded by CHPF2 or CHPF or CHSY1 or CHSY3.
- chondroitin sulfate C (GalNAc6S-GlcA), precursor 2 + UDP-N-acetylglucosamine => chondroitin sulfate C (GalNAc6S-GlcA), precursor 3 + H+ + UDP in the Golgi apparatus. HMR_7521 (EC 2.4.1.226), encoded by CHPF or CHSY1 or CSGALNACT1 or CSGALNACT2 or CHSY3.
- chondroitin sulfate C (GalNAc6S-GlcA), precursor 3 + PAPS => chondroitin sulfate C (GalNAc6S-GlcA) proteoglycan + H+ + PAP in the Golgi apparatus. HMR_7522 (EC 2.8.2.17, 2.8.2.33), encoded by CHST3 or CHST7 or CHST15.
- chondroitin sulfate C (GalNAc6S-GlcA) and D (GlcNAc6S-GlcA2S), precursor 1 + PAPS => chondroitin sulfate D (GlcNAc6S-GlcA2S) precursor 2 + H+ + PAP in the Golgi apparatus. HMR_7534 (EC 2.8.2.-), encoded by UST.
- chondroitin sulfate D (GlcNAc6S-GlcA2S) precursor 2 + UDP-glucuronate => chondroitin sulfate D (GlcNAc6S-GlcA2S), precursor 3 + H+ + UDP in the Golgi apparatus. HMR_7535 (EC 2.4.1.175, 2.4.1.226), encoded by CHPF2 or CHPF or CHSY1 or CHSY3.
- chondroitin sulfate D (GlcNAc6S-GlcA2S), precursor 3 + UDP-N-acetylglucosamine => chondroitin sulfate D (GlcNAc6S-GlcA2S), precursor 4 + H+ + UDP in the Golgi apparatus. HMR_7536 (EC 2.4.1.226), encoded by CHPF or CHSY1 or CSGALNACT1 or CSGALNACT2 or CHSY3.
- chondroitin sulfate D (GlcNAc6S-GlcA2S), precursor 4 + PAPS => chondroitin sulfate D (GlcNAc6S-GlcA2S), precursor 5 + H+ + PAP in the Golgi apparatus. HMR_7537 (EC 2.8.2.17, 2.8.2.33), encoded by CHST3 or CHST7 or CHST15.
- chondroitin sulfate D (GlcNAc6S-GlcA2S), precursor 5 + PAPS => chondroitin sulfate D (GlcNAc6S-GlcA2S) proteoglycan + H+ + PAP in the Golgi apparatus. HMR_7538 (EC 2.8.2.-), encoded by UST.
- 3-beta-D-glucuronosyl-3-beta-D-galactosyl-4-beta-D-galactosyl-O-beta-D-xylosylprotein + UDP-N-acetylglucosamine => H+ + heparan sulfate, precursor 1 + UDP in the Golgi apparatus. HMR_7207 (EC 2.4.1.223), encoded by EXTL3 or EXTL2.
- heparan sulfate, precursor 1 + UDP-glucuronate => H+ + heparan sulfate, precursor 2 + UDP in the Golgi apparatus. HMR_7208 (EC 2.4.1.224, 2.4.1.225), encoded by EXT2 and EXT1.
- heparan sulfate, precursor 2 + UDP-N-acetylglucosamine => H+ + heparan sulfate, precursor 3 + UDP in the Golgi apparatus. HMR_7209 (EC 2.4.1.223, 2.4.1.224, 2.4.1.225), encoded by (EXT2 and EXT1) or EXTL3 or EXTL1.
- heparan sulfate, precursor 3 + UDP-glucuronate => H+ + heparan sulfate, precursor 4 + UDP in the Golgi apparatus. HMR_7210 (EC 2.4.1.224, 2.4.1.225), encoded by EXT2 and EXT1.
- heparan sulfate, precursor 4 + UDP-N-acetylglucosamine => H+ + heparan sulfate, precursor 5 + UDP in the Golgi apparatus. HMR_7211 (EC 2.4.1.223, 2.4.1.224, 2.4.1.225), encoded by (EXT2 and EXT1) or EXTL3 or EXTL1.
- heparan sulfate, precursor 5 + UDP-glucuronate => H+ + heparan sulfate, precursor 6 + UDP in the Golgi apparatus. HMR_7212 (EC 2.4.1.224, 2.4.1.225), encoded by EXT2 and EXT1.
- heparan sulfate, precursor 6 + UDP-N-acetylglucosamine => H+ + heparan sulfate, precursor 7 + UDP in the Golgi apparatus. HMR_7213 (EC 2.4.1.223, 2.4.1.224, 2.4.1.225), encoded by (EXT2 and EXT1) or EXTL3 or EXTL1.
- heparan sulfate, precursor 7 + UDP-glucuronate => H+ + heparan sulfate, precursor 8 + UDP in the Golgi apparatus. HMR_7214 (EC 2.4.1.224, 2.4.1.225), encoded by EXT2 and EXT1.
- heparan sulfate, precursor 8 + UDP-N-acetylglucosamine => H+ + heparan sulfate, precursor 9 + UDP in the Golgi apparatus. HMR_7215 (EC 2.4.1.223, 2.4.1.224, 2.4.1.225), encoded by (EXT2 and EXT1) or EXTL3 or EXTL1.
- 4 H2O + heparan sulfate, precursor 9 + 4 PAPS => 4 acetate + 4 H+ + heparan sulfate, precursor 10 + 4 PAP in the Golgi apparatus. HMR_7216 (EC 2.8.2.8), encoded by NDST1 or NDST4 or NDST3 or NDST2 or ENSG00000272916.

Genes: XYLT2, XYLT1, B4GALT7, B3GALT6, B3GAT1, B3GAT2, B3GAT3, CSGALNACT1, CSGALNACT2, EXTL3, EXTL2, EXT2, EXT1, EXTL1, NDST1, NDST4, NDST3, NDST2, ENSG00000272916, CHST12, CHST14, CHST11, CHST13, CHST7, CHPF2, CHPF, CHSY1, CHSY3, CHST3, CHST15, UST

Subsystem: Chondroitin / heparan sulfate biosynthesis